# Vitamin B6 metabolism - Bacillus thuringiensis Bt407
KEGG pathway btg00750
Organism: Bacillus thuringiensis Bt407 (Prokaryotes > Bacteria > Bacilli > Bacillus)
Derived from the reference map by orthology, which does not show that the pathway is active here.
Class: Metabolism > Metabolism of cofactors and vitamins

[Reactions]
  2-Oxo-3-hydroxy-4-phosphobutanoate <=> O-Phospho-4-hydroxy-L-threonine. O-Phospho-4-hydroxy-L-threonine + 2-Oxoglutarate <=> 2-Oxo-3-hydroxy-4-phosphobutanoate + L-Glutamate (R05085, EC 2.6.1.52). Catalysed by phosphoserine aminotransferase: serC (BTB_c33300).
  D-Ribose 5-phosphate + D-Glyceraldehyde 3-phosphate + L-Glutamine => Pyridoxal phosphate. D-Ribose 5-phosphate + D-Glyceraldehyde 3-phosphate + L-Glutamine <=> Pyridoxal phosphate + L-Glutamate + 3 H2O + Orthophosphate (R10089, EC 4.3.3.6). Catalysed by pyridoxal 5'-phosphate synthase pdxS subunit: pdxS (BTB_c00150); pyridoxal 5'-phosphate synthase pdxT subunit: pdxT (BTB_c00160).
  O-Phospho-4-hydroxy-L-threonine => 4-Hydroxy-L-threonine. O-Phospho-4-hydroxy-L-threonine + H2O <=> 4-Hydroxy-L-threonine + Orthophosphate (R05086, EC 4.2.3.1). Catalysed by threonine synthase: thrC (BTB_c20360).
  Pyridoxal => Pyridoxal phosphate. ATP + Pyridoxal <=> ADP + Pyridoxal phosphate (R00174, EC 2.7.1.35). Catalysed by pyridoxine kinase: pdxK (BTB_c56130).
  Pyridoxine => Pyridoxine phosphate. ATP + Pyridoxine <=> ADP + Pyridoxine phosphate (R01909, EC 2.7.1.35). Catalysed by pyridoxine kinase: pdxK.
  Pyridoxamine => Pyridoxamine phosphate. ATP + Pyridoxamine <=> ADP + Pyridoxamine phosphate (R02493, EC 2.7.1.35). Catalysed by pyridoxine kinase: pdxK.

[Modules complete in this genome]
  Pyridoxal phosphate biosynthesis, R5P + glyceraldehyde-3P + glutamine => pyridoxal-P (M00916)
